Inositol phosphate metabolism in an organism or community that the file does not name
Subsystem of SRR9275128.asm1 (Gibbons-Lab/2021_microbiome_course_data), a genome-scale metabolic model of an organism or community that the file does not name. It holds 3 reactions and 3 genes.
The model file names no subsystems; reactions are grouped by the subsystem or pathway that their identifiers have in BiGG, VMH, KEGG or MetaCyc, so a group may be only a fragment of its pathway.

- D-Glucose 6-phosphate → 1D-myo-Inositol 1-phosphate in the cytosol. Myo Inositol 1 phosphate synthase (EC 5.5.1.4), encoded by k141_103_17 or k141_130_43. MetaNetX MNXR101571.
- D-Glucose 6-phosphate ⇌ 1D-myo-Inositol 3-phosphate in the cytosol. 1D-myo-inositol-3-phosphate lyase (isomerizing) (EC 5.5.1.4), encoded by k141_103_17. Rhea 10716, 10717; KEGG R07324; MetaNetX MNXR101575.
- H2O + 1D-myo-Inositol 3-phosphate → Myo-Inositol + Phosphate in the cytosol. 1D-myo-Inositol 3-phosphate phosphohydrolase (EC 3.1.3.25), encoded by k141_42_34. Rhea 30739, 30740; KEGG R01187; MetaNetX MNXR101574.